Biosynthesis of nucleotide sugars - Microbacterium azadirachtae
KEGG pathway maza01250
Organism: Microbacterium azadirachtae (Prokaryotes > Bacteria > Actinomycetota > Microbacterium)
Projected from a reference pathway through KEGG orthologs, so not all of it need apply to this organism.
Class: Pathway map

UDP-MurNAc biosynthesis, Fru-6P => UDP-MurNAc (module M00995, complete in this genome)
Step 1: D-Fructose 6-phosphate => D-Glucosamine 6-phosphate. L-Glutamine + D-Fructose 6-phosphate <=> L-Glutamate + D-Glucosamine 6-phosphate (R00768, EC 2.6.1.16). Catalysed by glutamine---fructose-6-phosphate transaminase (isomerizing): glmS (NFX31_03190), glmS (NFX31_13345).
Step 2: D-Glucosamine 6-phosphate => alpha-D-Glucosamine 1-phosphate. alpha-D-Glucosamine 1-phosphate <=> D-Glucosamine 6-phosphate (R02060, EC 5.4.2.10). Catalysed by phosphoglucosamine mutase: glmM (NFX31_13580).
Step 3: alpha-D-Glucosamine 1-phosphate => N-Acetyl-alpha-D-glucosamine 1-phosphate. Acetyl-CoA + alpha-D-Glucosamine 1-phosphate <=> CoA + N-Acetyl-alpha-D-glucosamine 1-phosphate (R05332, EC 2.3.1.157). Catalysed by bifunctional UDP-N-acetylglucosamine pyrophosphorylase / glucosamine-1-phosphate N-acetyltransferase: glmU (NFX31_05250).
Step 4: N-Acetyl-alpha-D-glucosamine 1-phosphate => UDP-N-acetyl-alpha-D-glucosamine. UTP + N-Acetyl-alpha-D-glucosamine 1-phosphate <=> Diphosphate + UDP-N-acetyl-alpha-D-glucosamine (R00416, EC 2.7.7.23). Catalysed by bifunctional UDP-N-acetylglucosamine pyrophosphorylase / glucosamine-1-phosphate N-acetyltransferase: glmU.
Step 5: UDP-N-acetyl-alpha-D-glucosamine => UDP-N-acetyl-3-(1-carboxyvinyl)-D-glucosamine. Phosphoenolpyruvate + UDP-N-acetyl-alpha-D-glucosamine <=> UDP-N-acetyl-3-(1-carboxyvinyl)-D-glucosamine + Orthophosphate (R00660, EC 2.5.1.7). Catalysed by UDP-N-acetylglucosamine 1-carboxyvinyltransferase: murA (NFX31_07660).
Step 6: UDP-N-acetyl-3-(1-carboxyvinyl)-D-glucosamine => UDP-N-acetylmuramate. UDP-N-acetylmuramate + NAD+ <=> UDP-N-acetyl-3-(1-carboxyvinyl)-D-glucosamine + NADH + H+ (R03191, EC 1.3.1.98). Catalysed by UDP-N-acetylmuramate dehydrogenase: NFX31_04055. Alternatively: UDP-N-acetylmuramate + NADP+ <=> UDP-N-acetyl-3-(1-carboxyvinyl)-D-glucosamine + NADPH + H+ (R03192, EC 1.3.1.98). Catalysed by UDP-N-acetylmuramate dehydrogenase: NFX31_04055.

UDP-Glc biosynthesis, Glc => UDP-Glc (module M00549, complete in this genome)
Step 1: alpha-D-Glucose => alpha-D-Glucose 6-phosphate. ATP + alpha-D-Glucose <=> ADP + alpha-D-Glucose 6-phosphate (R01786, EC 2.7.1.2). Catalysed by glucokinase: NFX31_00800, NFX31_04350, NFX31_10005, NFX31_15690. Alternatively: Polyphosphate + alpha-D-Glucose <=> Polyphosphate + alpha-D-Glucose 6-phosphate (R02189, EC 2.7.1.63). Catalysed by polyphosphate glucokinase: NFX31_09335.
Step 2: alpha-D-Glucose 6-phosphate => D-Glucose 1-phosphate. D-Glucose 1-phosphate <=> alpha-D-Glucose 6-phosphate (R00959, EC 5.4.2.2). Catalysed by phosphoglucomutase: pgm (NFX31_14630).
Step 3: D-Glucose 1-phosphate => UDP-glucose. UTP + D-Glucose 1-phosphate <=> Diphosphate + UDP-glucose (R00289, EC 2.7.7.9). Catalysed by UTP--glucose-1-phosphate uridylyltransferase: galU (NFX31_12340).

GDP-Man biosynthesis, Fru-6P => GDP-Man (module M01000, complete in this genome)
Step 1: D-Fructose 6-phosphate <=> D-Mannose 6-phosphate. D-Mannose 6-phosphate <=> D-Fructose 6-phosphate (R00772, EC 5.3.1.8). Catalysed by mannose-6-phosphate isomerase: manA (NFX31_16650).
Step 2: D-Mannose 6-phosphate <=> D-Mannose 1-phosphate (R01818, EC 5.4.2.8). Catalysed by phosphomannomutase: NFX31_05110.
Step 3: D-Mannose 1-phosphate => GDP-mannose. GTP + D-Mannose 1-phosphate <=> Diphosphate + GDP-mannose (R00885, EC 2.7.7.13). Catalysed by mannose-1-phosphate guanylyltransferase: NFX31_05000.

UDP-Gal biosynthesis, Gal => UDP-Gal (module M00554, complete in this genome)
Step 1: alpha-D-Galactose => alpha-D-Galactose 1-phosphate. ATP + alpha-D-Galactose <=> ADP + alpha-D-Galactose 1-phosphate (R01092, EC 2.7.1.6). Catalysed by galactokinase: galK (NFX31_14670).
Step 2: alpha-D-Galactose 1-phosphate => UDP-alpha-D-galactose. UDP-glucose + alpha-D-Galactose 1-phosphate <=> D-Glucose 1-phosphate + UDP-alpha-D-galactose (R00955, EC 2.7.7.12). Catalysed by UDPglucose--hexose-1-phosphate uridylyltransferase: galT (NFX31_14665).

UDP-Galf biosynthesis, UDP-Glc => UDP-Galf (module M01004, complete in this genome)
Step 1: UDP-glucose <=> UDP-alpha-D-galactose (R00291, EC 5.1.3.2). Catalysed by UDP-glucose 4-epimerase: NFX31_05055, galE (NFX31_13680), galE (NFX31_14675).
Step 2: UDP-alpha-D-galactose <=> UDP-alpha-D-galactofuranose (R00505, EC 5.4.99.9). Catalysed by UDP-galactopyranose mutase: glf (NFX31_11455).

dTDP-L-Rha biosynthesis, Glc-1P => dTDP-L-Rha (module M00793, partly present)
Step 1: D-Glucose 1-phosphate => dTDP-glucose. dTTP + D-Glucose 1-phosphate <=> Diphosphate + dTDP-glucose (R02328, EC 2.7.7.24). Catalysed by glucose-1-phosphate thymidylyltransferase: rfbA (NFX31_11525).
Step 2: dTDP-glucose => dTDP-4-oxo-6-deoxy-D-glucose. dTDP-glucose <=> dTDP-4-oxo-6-deoxy-D-glucose + H2O (R06513, EC 4.2.1.46). Catalysed by dTDP-glucose 4,6-dehydratase: rfbB (NFX31_11570).
Step 3: dTDP-4-oxo-6-deoxy-D-glucose => dTDP-4-dehydro-beta-L-rhamnose. Reaction R06514. No gene is listed for this step.
Step 4: dTDP-4-dehydro-beta-L-rhamnose => dTDP-L-rhamnose. Reaction R02777. No gene is listed for this step.

Further reactions
- GDP-4-dehydro-6-deoxy-D-mannose => GDP-4-amino-4,6-dideoxy-alpha-D-mannose. GDP-4-amino-4,6-dideoxy-alpha-D-mannose + 2-Oxoglutarate <=> GDP-4-dehydro-6-deoxy-D-mannose + L-Glutamate (R10460, EC 2.6.1.102). Catalysed by perosamine synthetase: NFX31_11540.
- UDP-glucose => UDP-glucuronate. UDP-glucose + H2O + 2 NAD+ <=> UDP-glucuronate + 2 NADH + 2 H+ (R00286, EC 1.1.1.22). Catalysed by UDPglucose 6-dehydrogenase: NFX31_13690.
- UDP-N-acetyl-alpha-D-glucosamine <=> UDP-N-acetyl-D-mannosamine (R00420, EC 5.1.3.14). Catalysed by UDP-N-acetylglucosamine 2-epimerase (non-hydrolysing): wecB (NFX31_08045).
- D-Glucose 1-phosphate => ADP-glucose. ATP + D-Glucose 1-phosphate <=> Diphosphate + ADP-glucose (R00948, EC 2.7.7.27). Catalysed by glucose-1-phosphate adenylyltransferase: NFX31_08225.
- dTDP-6-deoxy-beta-L-talose <=> dTDP-L-rhamnose (R10279, EC 5.1.3.25). Catalysed by dTDP-L-rhamnose 4-epimerase: NFX31_11460.
- alpha-D-Glucose 6-phosphate <=> D-Fructose 6-phosphate (R13199, EC 5.3.1.9). Catalysed by glucose-6-phosphate isomerase: NFX31_08090, pgi (NFX31_12030).
- UDP-L-arabinose <=> UDP-L-arabinofuranose (R09009, EC 5.4.99.9). Catalysed by UDP-galactopyranose mutase: glf.
- D-Fructose => D-Fructose 6-phosphate. ATP + D-Fructose <=> ADP + D-Fructose 6-phosphate (R00760, EC 2.7.1.4). Catalysed by fructokinase: NFX31_02860, NFX31_06380.

Modules complete in this genome
- UDP-Glc biosynthesis, Glc => UDP-Glc (M00549)
- UDP-Gal biosynthesis, Gal => UDP-Gal (M00554)
- UDP-GlcNAc biosynthesis, prokaryotes, Fru-6P => UDP-GlcNAc (M00909)
- UDP-MurNAc biosynthesis, Fru-6P => UDP-MurNAc (M00995)
- UDP-Galf biosynthesis, UDP-Glc => UDP-Galf (M01004)
- GDP-Man biosynthesis, Fru-6P => GDP-Man (M01000)
